fatty acid biosynthesis initiation I in an organism or community that the file does not name
Subsystem of E_rectale_ATCC33656 (cumbof/muODE), a genome-scale metabolic model of an organism or community that the file does not name. It holds 13 reactions and 6 genes.

reaction | equation | compartment | EC | gene rule | PMID
rxn05321_c0: Acetyl-CoA carbon-dioxide ligase | Acetyl-CoA + carboxybiotin → Malonyl-CoA + BIOT | cytosol | 2.1.3.15 | NC_012781_1_2784 | -
rxn05465_c0: Malonyl-CoA:[acyl-carrier-protein] S-malonyltransferase | Malonyl-CoA + ACP → CoA + Malonyl-acyl-carrierprotein- | cytosol | 2.3.1.39 | NC_012781_1_2787 or NC_012781_1_2788 | -
rxn05343_c0: Octanoyl-[acyl-carrier protein]:malonyl-[acyl-carrier-protein] C-acyltransferase (decarboxylating) | H+ + Octanoyl-ACP + Malonyl-acyl-carrierprotein- → CO2 + 3-oxodecanoyl-acp + ACP | cytosol | 2.3.1.179, 2.3.1.41 | NC_012781_1_2783 or NC_012781_1_2786 or NC_012781_1_2787 | -
rxn05349_c0: acetyl-CoA:[acyl-carrier-protein] S-acetyltransferase | Acetyl-CoA + ACP ⇌ CoA + Acetyl-ACP | cytosol | 2.3.1.180 | NC_012781_1_2783 or NC_012781_1_2787 | -
rxn05347_c0: Acyl-[acyl-carrier-protein]:malonyl-[acyl-carrier-protein] C-acyltransferase (decarboxylating) | H+ + Malonyl-acyl-carrierprotein- + Acetyl-ACP → CO2 + Acetoacetyl-ACP + ACP | cytosol | 2.3.1.179, 2.3.1.41 | NC_012781_1_2783 or NC_012781_1_2786 or NC_012781_1_2787 | -
rxn05344_c0: Tetradecanoyl-[acyl-carrier protein]:malonyl-[acyl-carrier-protein] C-acyltransferase (decarboxylating) | H+ + Myristoyl-ACP + Malonyl-acyl-carrierprotein- → CO2 + 3-oxohexadecanoyl-acp + ACP | cytosol | 2.3.1.179, 2.3.1.41 | NC_012781_1_2783 or NC_012781_1_2786 or NC_012781_1_2787 | -
rxn05345_c0: dodecanoyl-[acyl-carrier-protein]:malonyl-[acyl-carrier-protein] C-acyltransferase (decarboxylating) | H+ + Dodecanoyl-ACP + Malonyl-acyl-carrierprotein- → CO2 + 3-oxotetradecanoyl-acp + ACP | cytosol | 2.3.1.179, 2.3.1.41 | NC_012781_1_2783 or NC_012781_1_2786 or NC_012781_1_2787 | -
rxn05346_c0: butyryl-[acyl-carrier protein]:malonyl-[acyl-carrier-protein] C-acyltransferase (decarboxylating) | H+ + Butyryl-ACP + Malonyl-acyl-carrierprotein- → CO2 + 3-Oxohexanoyl-[acp] + ACP | cytosol | 2.3.1.179, 2.3.1.41 | NC_012781_1_2783 or NC_012781_1_2786 or NC_012781_1_2787 | -
rxn05348_c0: Decanoyl-[acyl-carrier protein]:malonyl-[acyl-carrier-protein] C-acyltransferase (decarboxylating) | H+ + Decanoyl-ACP + Malonyl-acyl-carrierprotein- → CO2 + 3-oxododecanoyl-acp + ACP | cytosol | 2.3.1.179, 2.3.1.41 | NC_012781_1_2783 or NC_012781_1_2786 or NC_012781_1_2787 | -
rxn05350_c0: hexanoyl-[acyl-carrier protein]:malonyl-[acyl-carrier-protein] C-acyltransferase (decarboxylating) | H+ + Hexanoyl-ACP + Malonyl-acyl-carrierprotein- → CO2 + 3-oxooctanoyl-acp + ACP | cytosol | 2.3.1.179, 2.3.1.41 | NC_012781_1_2783 or NC_012781_1_2786 or NC_012781_1_2787 | -
rxn08766_c0: beta-ketoacyl-ACP synthase (2) | H+ + Acetyl-CoA + Malonyl-acyl-carrierprotein- → CO2 + CoA + Acetoacetyl-ACP | cytosol | 2.3.1.180 | NC_012781_1_2783 | -
rxn06673_c0: Acetyl-CoA:carbon-dioxide ligase (ADP-forming) | Acetyl-CoA + Carboxybiotin-carboxyl-carrier protein → Malonyl-CoA + Holo-[carboxylase] | cytosol | 2.1.3.15 | NC_012781_1_2784 | -
rxn11409_c0: dTDP-4-amino-4,6-dideoxy-D-glucose acetyltransferase | Acetyl-CoA + dTDP-4-amino-4,6-dideoxy-D-galactose → H+ + CoA + dTDP-4-acetamido-4,6-dideoxy-D-galactose | cytosol | 4.6.1.12 | NC_012781_1_1256 or NC_012781_1_2788 | -

Genes: NC_012781_1_2784, NC_012781_1_2783, NC_012781_1_2786, NC_012781_1_2787, NC_012781_1_2788, NC_012781_1_1256